Vitamin B6 metabolism in Escherichia coli 99 0815
Subsystem of AGORA2 Escherichia coli 99 0815, a genome-scale metabolic model of Escherichia coli 99 0815, version 2.01. It holds 15 reactions and 22 genes.

reaction | equation | compartment | EC | gene rule | PMID
Erythrose 4-phosphate dehydrogenase | D-Erythrose 4-phosphate + Water + Nicotinamide adenine dinucleotide <-> 4-Phospho-D-erythronate + 2 proton + Nicotinamide adenine dinucleotide - reduced | cytosol | 1.2.1.72 | (BC13_RS14370 or BC13_RS16055) or (BC13_RS07805 or WP_000218480.1) | -
Erythronate 4-phosphate (4per) dehydrogenase | 4-Phospho-D-erythronate + Nicotinamide adenine dinucleotide <-> proton + Nicotinamide adenine dinucleotide - reduced + 2-Oxo-3-hydroxy-4-phosphobutanoate | cytosol | 1.1.1.290 | 1005433.3.2878_3.peg | -
O-Phospho-4-hydroxy-L-threonine:2-oxoglutarate aminotransferase | L-glutamate + 2-Oxo-3-hydroxy-4-phosphobutanoate <-> 2-Oxoglutarate + O-Phospho-4-hydroxy-L-threonine | cytosol | 2.6.1.52 | 1005433.3.2652.peg | -
4-Hydroxy-L-threonine synthase | Water + O-Phospho-4-hydroxy-L-threonine -> 4-Hydroxy-L-threonine + hydrogenphosphate | cytosol | 4.2.3.1 | WP_000781063.1 or BC13_RS23600 | -
NAD-dependent threonine 4-phosphate dehydrogenase | Nicotinamide adenine dinucleotide + O-Phospho-4-hydroxy-L-threonine <-> 2-Amino-3-oxo-4-phosphonooxybutyrate + proton + Nicotinamide adenine dinucleotide - reduced | cytosol | 1.1.1.262 | 1005433.3.106_6.peg | -
4-hydroxythreonine-4-phosphate dehydrogenase | 2-Amino-3-oxo-4-phosphonooxybutyrate + proton -> 3-Amino-2-oxopropyl phosphate + Carbon dioxide | cytosol | 1.1.1.262 | WP_000241259.1 or BC13_RS23360 | -
pyridoxine 5-phosphate synthase | 3-Amino-2-oxopropyl phosphate + 1-deoxy-D-xylulose 5-phosphate -> 2 Water + proton + Pyridoxine 5-phosphate + hydrogenphosphate | cytosol | 2.6.99.2 | 1005433.3.3163.peg | -
Pyridoxine 5-Phosphate Oxidase | O2 + Pyridoxine 5-phosphate -> Hydrogen peroxide + Pyridoxal 5-phosphate | cytosol | 1.4.3.5 | 1005433.3.1937.peg | -
Pyridoxal 5-Phosphate Phosphatase | Water + Pyridoxal 5-phosphate -> hydrogenphosphate + Pyridoxal | cytosol | 3.1.3.74 | 1005433.3.846_16.peg | -
Pyridoxal Kinase | ATP + Pyridoxal -> ADP + proton + Pyridoxal 5-phosphate | cytosol | 2.7.1.35 | 1005433.3.1935_11.peg or 1005433.3.3016_11.peg | -
pyridoxine 5-phosphate oxidase (anaerboic | Nicotinamide adenine dinucleotide + Pyridoxine 5-phosphate -> proton + Nicotinamide adenine dinucleotide - reduced + Pyridoxal 5-phosphate | cytosol | 1.4.3.5 | - | -
4-(phosphonooxy)threonine:NAD oxidoreductase | Nicotinamide adenine dinucleotide + O-Phospho-4-hydroxy-L-threonine <-> 3-Amino-2-oxopropyl phosphate + Carbon dioxide + Nicotinamide adenine dinucleotide - reduced | cytosol | - | BC13_RS23360 or WP_000241259.1 | -
Pyridoxamine Kinase | ATP + Pyridoxamine -> ADP + proton + Pyridoxamine 5-phosphate | cytosol | 2.7.1.35 | (BC13_RS15085 or WP_001302086.1 or BC13_RS10090) or (WP_000241671.1 or BC13_RS23605) | -
Pyridoxamine 5-Phosphate Oxidase | Water + O2 + Pyridoxamine 5-phosphate -> Hydrogen peroxide + Ammonium + Pyridoxal 5-phosphate | cytosol | 1.4.3.5 | BC13_RS15075 | -
Pyridoxine Kinase | ATP + Pyridoxine -> ADP + proton + Pyridoxine 5-phosphate | cytosol | 2.7.1.35 | (BC13_RS15085 or BC13_RS10090 or WP_001302086.1) or (WP_000241671.1 or BC13_RS23605) | -

Genes: WP_000781063.1, BC13_RS23600, WP_000241259.1, BC13_RS23360, BC13_RS14370, BC13_RS16055, BC13_RS07805, WP_000218480.1, 1005433.3.2652.peg, 1005433.3.1937.peg, 1005433.3.3163.peg, 1005433.3.2878_3.peg, 1005433.3.106_6.peg, BC13_RS15075, BC13_RS15085, WP_001302086.1, BC13_RS10090, WP_000241671.1, BC13_RS23605, 1005433.3.1935_11.peg, 1005433.3.3016_11.peg, 1005433.3.846_16.peg